Nitrogen metabolism in Dictyoglomus turgidum (strain Z-1310 / DSM 6724)
Subsystem of Path2Models BMID000000140352, a genome-scale metabolic model of Dictyoglomus turgidum (strain Z-1310 / DSM 6724). It holds 12 reactions and 9 genes.
The model assigns no subsystems; reactions are grouped by the KEGG pathway of their KEGG reaction, so a group may be only a fragment of its pathway. Arrows are two-way because the pipeline did not curate directions.

1. L-Glutamate:ammonia ligase (ADP-forming) (MNXR32767_i), EC 6.3.1.2
   H(+) + L-glutamine zwitterion + ADP + phosphate <=> NH4(+) + ATP + L-glutamate  (intracellular)
   Genes: Dtur_0180 or MetaCyc_GH4F_180_MONOMER

2. L-Glutamate:NADP+ oxidoreductase (transaminating) (MNXR31609_i), EC 1.4.1.13
   H(+) + 2-oxoglutarate + L-glutamine zwitterion + NADPH <=> NADP(+) + 2 L-glutamate  (intracellular)
   Genes: Dtur_1068 or MetaCyc_GH4F_1085_MONOMER

3. L-glutamate:NAD+ oxidoreductase (transaminating) (MNXR31608_i), EC 1.4.1.14
   H(+) + NADH(2-) + 2-oxoglutarate + L-glutamine zwitterion <=> NAD(+) + 2 L-glutamate  (intracellular)
   Genes: Dtur_1068 or MetaCyc_GH4F_1085_MONOMER

4. L-glutamate:NAD+ oxidoreductase (deaminating) (MNXR32818_i), EC 1.4.1.2, 1.4.1.3, 1.4.1.4
   H2O + NAD(+) + L-glutamate <=> H(+) + NADH(2-) + NH4(+) + 2-oxoglutarate  (intracellular)
   Genes: Dtur_1068

5. L-Glutamate:NADP+ oxidoreductase (deaminating) (MNXR33333_i), EC 1.4.1.13, 1.4.1.2, 1.4.1.3, 1.4.1.4
   H2O + NADP(+) + L-glutamate <=> H(+) + NH4(+) + 2-oxoglutarate + NADPH  (intracellular)
   Genes: Dtur_1068 or MetaCyc_GH4F_1085_MONOMER

6. L-glutamate:ferredoxin oxidoreductase (transaminating) (MNXR35431_i), EC 1.4.7.1
   2 H(+) + 2 reduced ferredoxin + 2-oxoglutarate + L-glutamine zwitterion <=> 2 oxidized ferredoxin + 2 L-glutamate  (intracellular)
   Genes: MetaCyc_GH4F_305_MONOMER or MetaCyc_GH4F_1085_MONOMER

7. Ammonia:ferredoxin oxidoreductase (MNXR56716_i), EC 1.7.7.1
   7 H(+) + nitrite + 6 reduced ferredoxin <=> NH4(+) + 6 oxidized ferredoxin + 2 H2O  (intracellular)
   Genes: Dtur_0145

8. NIRBD-RXN.c (MNXR55793_i), EC 1.6.6.-, 1.7.1.4
   5 H(+) + 3 NADH(2-) + nitrite <=> NH4(+) + 2 H2O + 3 NAD(+)  (intracellular)
   Genes: Dtur_0145

9. Nitrite reductase (NAD(P)H) (MNXR55794_i), EC 1.7.1.4
   5 H(+) + nitrite + 3 NADPH <=> NH4(+) + 2 H2O + 3 NADP(+)  (intracellular)
   Genes: Dtur_0145

10. ammonia:ferricytochrome-c oxidoreductase (MNXR16264_i), EC 1.7.2.2
   6 H(+) + nitrite + 6 ferrocytochrome c <=> NH4(+) + 2 H2O + 6 ferricytochrome c  (intracellular)
   Genes: Dtur_0145

11. Carbon-dioxide:ammonia ligase (ADP-forming,carbamate-phosphorylating) (MNXR6370_i), EC 6.3.4.16
   3 H(+) + carbamoyl phosphate(2-) + 2 ADP + phosphate <=> CO(2) + NH4(+) + H2O + 2 ATP  (intracellular)
   Genes: MetaCyc_GH4F_1834_MONOMER or MetaCyc_GH4F_1835_MONOMER

12. carbonate hydro-lyase (carbon-dioxide-forming) (MNXR2856_i), EC 1.6.5.4, 4.2.1.1
   H(+) + bicarbonate <=> CO(2) + H2O  (intracellular)
   Genes: MetaCyc_GH4F_41_MONOMER